One subsystem of AGORA2 Lactococcus garvieae 21881, a genome-scale metabolic model of Lactococcus garvieae 21881, version 2.01: 6 reactions and 5 genes.
Reactions are grouped by the subsystem they have in other AGORA2 strains.

reaction | equation | compartment | EC | gene rule | PMID
Erythrose 4-phosphate dehydrogenase | D-Erythrose 4-phosphate + H2O + NAD+ <=> 4-Phospho-D-erythronate + 2 H+ + NADH | cytoplasm | 1.2.1.72 | 998087.5.196.peg | -
4-Hydroxy-L-threonine decarboxylase | 4-Hydroxy-L-threonine + H+ <=> 3-Aminopropane-1,2-diol + CO2 | cytoplasm | - | WP_019292501.1 | -
Pyridoxine biosynthesis glutamine amidotransferase | Glyceraldehyde 3-phosphate + L-glutamine + D-ribulose 5-phosphate(2-) => L-glutamate + 3 H2O + H+ + phosphate + Pyridoxal 5-phosphate | cytoplasm | 2.4.2.- | - | -
Pyridoxamine Kinase | ATP + Pyridoxamine => ADP + H+ + Pyridoxamine 5-phosphate | cytoplasm | 2.7.1.35 | WP_019292648.1 or LG21881_RS0109545 | -
Pyridoxal Kinase | ATP + Pyridoxal => ADP + H+ + Pyridoxal 5-phosphate | cytoplasm | 2.7.1.35 | 998087.5.1775_11.peg | -
Pyridoxine Kinase | ATP + Pyridoxine => ADP + H+ + Pyridoxine 5-phosphate | cytoplasm | 2.7.1.35 | LG21881_RS0109545 or WP_019292648.1 | -

Subsystem: Vitamin B6 metabolism